# Cardiolipin Biosynthesis CL(i-13:0/a-21:0/a-13:0/i-18:0) (SMP0056264, PW057182)

Organism: Homo sapiens
Category: Disease

## Summary
Cardiolipin (CL) is an important component of the inner mitochondrial membrane where it constitutes about 20% of the total lipid composition. It is essential for the optimal function of numerous enzymes that are involved in mitochondrial energy metabolism. (Wikipedia) Cardiolipin biosynthesis occurs mainly in the mitochondria, but there also exists an alternative synthesis route for CDP-diacylglycerol that takes place in the endoplasmic reticulum. This second route may supplement this pathway. All membrane-localized enzymes are coloured dark green in the image. First, dihydroxyacetone phosphate (or glycerone phosphate) from glycolysis is used by the cytosolic enzyme glycerol-3-phosphate dehydrogenase [NAD(+)] to synthesize sn-glycerol 3-phosphate. Second, the mitochondrial outer membrane enzyme glycerol-3-phosphate acyltransferase esterifies an acyl-group to the sn-1 position of sn-glycerol 3-phosphate to form 1-acyl-sn-glycerol 3-phosphate (lysophosphatidic acid or LPA). Third, the enzyme 1-acyl-sn-glycerol-3-phosphate acyltransferase converts LPA into phosphatidic acid (PA or 1,2-diacyl-sn-glycerol 3-phosphate) by esterifying an acyl-group to the sn-2 position of the glycerol backbone. PA is then transferred to the inner mitochondrial membrane to continue cardiolipin synthesis. Fourth, magnesium-dependent phosphatidate cytidylyltransferase catalyzes the conversion of PA into CDP-diacylglycerol. Fifth, CDP-diacylglycerol--glycerol-3-phosphate 3-phosphatidyltransferase synthesizes phosphatidylglycerophosphate (PGP). Sixth, phosphatidylglycerophosphatase and protein-tyrosine phosphatase dephosphorylates PGP to form phosphatidylglycerol (PG). Last, cardiolipin synthase catalyzes the synthesis of cardiolipin by transferring a phosphatidyl group from a second CDP-diacylglycerol to PG. It requires a divalent metal cation cofactor. Newly synthesized cardiolipins undergo remodeling, a process carried out by the enzyme tafazzin. A mutated tafazzin gene disrupts this post-synthetic remodeling and causes Barth syndrome (BTHS), an X-linked human disease (PMID: 16973164). BTHS patients seem to lack acyl specificity and consequently, many potential cardiolipin species can exist (PMID: 16226238).

## Reactions
1. NADH + Dihydroxyacetone phosphate + Hydrogen Ion => NAD + Glycerol 3-phosphate; catalyst: Glycerol-3-phosphate dehydrogenase [NAD(+)], cytoplasmic (GPD1)
2. Isotridecanoyl-CoA + Glycerol 3-phosphate => Coenzyme A + LPA(i-13:0/0:0); catalyst: Glycerol-3-phosphate acyltransferase 1, mitochondrial (GPAM)
3. LPA(i-13:0/0:0) + Anteisoheneicosanoyl-CoA => Coenzyme A + PA(i-13:0/a-21:0); catalyst: 1-acyl-sn-glycerol-3-phosphate acyltransferase epsilon (AGPAT5)
4. Cytidine triphosphate + PA(i-13:0/a-21:0) => Pyrophosphate + CDP-DG(i-13:0/a-21:0); catalyst: Phosphatidate cytidylyltransferase 2 (CDS2); EC 2.7.7.41
5. CDP-DG(i-13:0/a-21:0) + Glycerol 3-phosphate => Cytidine monophosphate + PGP(i-13:0/a-21:0); catalyst: CDP-diacylglycerol--glycerol-3-phosphate 3-phosphatidyltransferase, mitochondrial (PGS1); EC 2.7.8.5
6. PGP(i-13:0/a-21:0) + Water => PG(i-13:0/a-21:0) + Phosphate; catalyst: Phosphatidylglycerophosphatase and protein-tyrosine phosphatase 1 (PTPMT1)
7. CDP-DG(a-13:0/i-18:0) + PG(i-13:0/a-21:0) => Cytidine monophosphate + CL(i-13:0/a-21:0/a-13:0/i-18:0); catalyst: Cardiolipin synthase (CRLS1)

## Linked pathways
Glycolysis via Dihydroxyacetone phosphate

## Proteins
Phosphatidate cytidylyltransferase 2 (CDS2, O95674); Cardiolipin synthase (CRLS1, Q9UJA2); CDP-diacylglycerol--glycerol-3-phosphate 3-phosphatidyltransferase, mitochondrial (PGS1, Q32NB8); Glycerol-3-phosphate acyltransferase 1, mitochondrial (GPAM, Q9HCL2); Glycerol-3-phosphate dehydrogenase [NAD(+)], cytoplasmic (GPD1, P21695); Phosphatidylglycerophosphatase and protein-tyrosine phosphatase 1 (PTPMT1, Q8WUK0); 1-acyl-sn-glycerol-3-phosphate acyltransferase epsilon (AGPAT5, Q9NUQ2)

## Metabolites
Anteisoheneicosanoyl-CoA; CDP-DG(a-13:0/i-18:0); CDP-DG(i-13:0/a-21:0); CL(i-13:0/a-21:0/a-13:0/i-18:0); Coenzyme A; Cytidine monophosphate; Cytidine triphosphate; Dihydroxyacetone phosphate; Glycerol 3-phosphate; Hydrogen Ion; Isotridecanoyl-CoA; LPA(i-13:0/0:0); NAD; NADH; PA(i-13:0/a-21:0); PG(i-13:0/a-21:0); PGP(i-13:0/a-21:0); Phosphate; Pyrophosphate; Water

## References
PMID 16678169, PMID 21173190, PMID 22409430, PMID 18238778, PMID 16460752, PMID 24549054, PMID 7772607, PMID 14702039, PMID 17974005